One subsystem of Path2Models BMID000000141966, a genome-scale metabolic model of Methanotorris igneus (strain DSM 5666 / JCM 11834 / Kol 5): 2 reactions and 6 genes.
The model assigns no subsystems; reactions are grouped by the KEGG pathway of their KEGG reaction, so a group may be only a fragment of its pathway. Arrows are two-way because the pipeline did not curate directions.

reaction | equation | compartment | EC | gene rule | PMID
reduced ferredoxin:acetylene oxidoreductase (ATP-hydrolysing) | 2 H(+) + reduced ferredoxin + H2O + ATP + acetylene <=> oxidized ferredoxin + ADP + phosphate + ethene | intracellular | 1.18.6.1 | nifH [Metig_1207] or METIG_RS07175 [Metig_1417] or nifH [Metig_1419] or nifH [Metig_1736] or METIG_RS08750 [Metig_1739] or METIG_RS08755 [Metig_1740] | -
Chloroacetic acid halidohydrolase | H(+) + glycolate + Cl(-) <=> chloroacetate + H2O | intracellular | 3.8.1.10, 3.8.1.2, 3.8.1.3, 3.8.1.9 | MetaCyc_GIW6_1303_MONOMER or MetaCyc_GIW6_1760_MONOMER | -

Subsystem: Chloroalkane and chloroalkene degradation